AGORA 1.03 Bifidobacterium mongoliense DSM 21395: Lysine metabolism
Organism: Bifidobacterium mongoliense DSM 21395
10 reactions and 8 genes.

1. Lysine biosynthesis AAA pathway 2/AcetylCoA to Lysine
   N2-Acetyl-L-aminoadipyl-delta-phosphate + NADPH → N2-Acetyl-L-aminoadipate semialdehyde + NADP+ + phosphate  (cytosol)
   Genes: g.239961.CDS.660

2. N-acetyl-L,L-diaminopimelate deacetylase, EC 3.5.1.47
   H2O + N6-Acetyl-LL-2,6-diaminoheptanedioate ⇌ LL-2,6-Diaminoheptanedioate + acetate  (cytosol)
   Genes: g.239961.CDS.582

3. L,L-diaminopimelate aminotransferase
   LL-2,6-Diaminoheptanedioate + 2-Oxoglutarate ⇌ L-glutamate(1-) + H2O + H+ + 2,3,4,5-Tetrahydrodipicolinate  (cytosol)

4. succinyldiaminopimelate transaminase, EC 2.6.1.17
   2-Oxoglutarate + N-Succinyl-LL-2,6-diaminoheptanedioate ⇌ L-glutamate(1-) + N-Succinyl-2-L-amino-6-oxoheptanedioate  (cytosol)
   Genes: g.239961.CDS.1509 or g.239961.CDS.133

5. Dihydrodipicolinate reductase (NADPH), reversible
   2,3-Dihydrodipicolinate + H+ + NADPH ⇌ NADP+ + 2,3,4,5-Tetrahydrodipicolinate  (cytosol)

6. tetrahydrodipicolinate succinylase, EC 2.3.1.117
   H2O + Succinyl-CoA + 2,3,4,5-Tetrahydrodipicolinate → CoA + N-Succinyl-2-L-amino-6-oxoheptanedioate  (cytosol)
   Genes: g.239961.CDS.1553 or g.239961.CDS.1553

7. diaminopimelate epimerase, EC 5.1.1.7
   LL-2,6-Diaminoheptanedioate ⇌ meso-2,6-Diaminoheptanedioate  (cytosol)
   Genes: g.239961.CDS.1117

8. diaminopimelate decarboxylase, EC 4.1.1.20
   meso-2,6-Diaminoheptanedioate + H+ → CO2 + L-lysinium(1+)  (cytosol)
   Genes: g.239961.CDS.1907

9. L-2-Amino-6-oxopimelate conversion to 2,3,4,5-Tetrahydrodipicolinate (spontaneous)
   L-2-Amino-6-oxopimelate → H2O + H+ + 2,3,4,5-Tetrahydrodipicolinate  (cytosol)
   Genes: unknown gene

10. succinyl-diaminopimelate desuccinylase, EC 3.5.1.18
   H2O + N-Succinyl-LL-2,6-diaminoheptanedioate → LL-2,6-Diaminoheptanedioate + Succinate  (cytosol)
   Genes: g.239961.CDS.1744

Genes: g.239961.CDS.660, g.239961.CDS.582, g.239961.CDS.1907, g.239961.CDS.1117, g.239961.CDS.1744, g.239961.CDS.1509, g.239961.CDS.133, g.239961.CDS.1553